One subsystem of Azotobacter vinelandii CA (jmcamza/biotech-strains-gems), a genome-scale metabolic model of Azotobacter vinelandii CA: 16 reactions and 8 genes.
The model file names no subsystems; reactions are grouped by the subsystem or pathway that their identifiers have in BiGG, VMH, KEGG or MetaCyc, so a group may be only a fragment of its pathway.

reaction | equation | compartment | EC | gene rule | PMID
Lysine oxygenase | L-Lysine + O2 → CO2 + H+ + H2O + 5-Aminopentanamide | cytosol | 1.13.12.2 | - | -
APENTAMAH | H2O + 5-Aminopentanamide → 5-Aminopentanoate + Ammonia | cytosol | 3.5.1.30 | ACZ5DL_RS04765 | -
5-aminopentanoate:2-oxoglutarate aminotransferase | 2-Oxoglutarate + 5-Aminopentanoate ⇌ L-Glutamate + 5-Oxopentanoate | cytosol | 2.6.1.48 | gabT | -
2 aminoadipate transaminase | L-Glutamate + 2 Oxoadipate ⇌ 2-Oxoglutarate + L 2 Aminoadipate | cytosol | 2.6.1.39 | - | -
Glutarate-semialdehyde:NAD+ oxidoreductase | H2O + NAD+ + 5-Oxopentanoate → 2 H+ + NADH + Glutarate | cytosol | 1.2.1.20 | ACZ5DL_RS18210 or gabD | -
Glutaryl-CoA synthetase | ATP + CoA + Glutarate → ADP + Phosphate + Glutaryl-CoA | cytosol | 6.2.1.6 | sucD | -
Glutaryl-CoA dehydrogenase (citosol) | FAD + H+ + Glutaryl-CoA → Crotonoyl-CoA + CO2 + FADH2 | cytosol | 1.3.99.7 | ACZ5DL_RS11990 | -
Lysine racemase | L-Lysine ⇌ D-Lysine | cytosol | 5.1.1.9 | - | -
D Lysinepyruvate aminotransferase | Pyruvate + D-Lysine ⇌ D-Alanine + 6-Amino-2-oxohexanoate | cytosol | - | - | -
PPD2CSPp spontaneous cyclization reaction | 6-Amino-2-oxohexanoate ⇌ H2O + Delta1-Piperideine-2-carboxylate | cytosol | - | - | -
L PipecolateNADP 2 oxidoreductase | H+ + NADPH + Delta1-Piperideine-2-carboxylate → NADP+ + L-Pipecolate | cytosol | 1.5.1.21 | - | -
L Pipecolateoxygen 1 6 oxidoreductase | O2 + L-Pipecolate → H+ + Hydrogen peroxide + 2,3,4,5-Tetrahydropyridine-2-carboxylate | cytosol | 1.5.3.7 | - | -
AAPSAS | H+ + H2O + 2,3,4,5-Tetrahydropyridine-2-carboxylate ⇌ L 2 Aminoadipate 6 semialdehyde | cytosol | 1.2.1.31, 1.4.1.18 | - | -
L-aminoadipate-semialdehyde dehydrogenase (NADH) | H2O + NAD+ + L 2 Aminoadipate 6 semialdehyde → 2 H+ + NADH + L 2 Aminoadipate | cytosol | 1.2.1.31 | - | -
2 Oxoadipatelipoamde 2 oxidoreductase decarboxylating and acceptor succinylating | H+ + 2 Oxoadipate + Lipoamide → CO2 + S-Glutaryldihydrolipoamide | cytosol | 1.2.4.2 | sucB | -
Glutaryl CoAdihydrolipoamide S succinyltransferase | CoA + S-Glutaryldihydrolipoamide → Dihydrolipoamide + Glutaryl-CoA | cytosol | 2.3.1.61 | ACZ5DL_RS09735 | -

Subsystem: Lysine metabolism